ecModel_batch (SysBioChalmers/EnzymeConstrained_humanModels): Fructose and mannose metabolism
Organism: Homo sapiens
47 reactions and 22 genes.

1. (arm)
   ATP + mannose => pmet_HMR_4490  (cytosol)
   Genes: HKDC1 or HK1 or HK2

2. (No1)
   4.4587e-06 prot_Q2TB90 [extracellular] + pmet_HMR_4490 [cytosol] => ADP [cytosol] + H+ [cytosol] + mannose-6-phosphate [cytosol]
   Genes: HKDC1

3. (arm)
   mannose-6-phosphate => pmet_HMR_4385  (cytosol)
   Genes: POLR3H or PMM1 or ENSG00000140650

4. (No1)
   pmet_HMR_4385 [cytosol] + 6.3131e-05 prot_Q9Y535 [extracellular] => mannose-1-phosphate [cytosol]
   Genes: POLR3H

5. (arm)
   GDP + H+ + mannose-1-phosphate => pmet_HMR_4386  (cytosol)
   Genes: GMPPA or RNF123 or GMPPB or AMIGO3

6. (No1)
   pmet_HMR_4386 [cytosol] + 1.418e-06 prot_Q96IJ6 [extracellular] => GDP-mannose [cytosol] + Pi [cytosol]
   Genes: GMPPA

7. (No1)
   GDP-mannose [cytosol] + 0.00034722 prot_O60547 [extracellular] => GDP-4-dehydro-6-deoxy-D-mannose [cytosol] + H2O [cytosol]
   Genes: GMDS

8. (No1)
   GDP-4-dehydro-6-deoxy-D-mannose [cytosol] + H+ [cytosol] + NADH [cytosol] + 0.00037037 prot_Q13630 [extracellular] => GDP-L-fucose [cytosol] + NAD+ [cytosol]
   Genes: GFUS

9. (No1)
   GDP-L-fucose [cytosol] + PPi [cytosol] + 7.716e-05 prot_O14772 [extracellular] => GTP [cytosol] + H+ [cytosol] + L-fucose-1-phosphate [cytosol]
   Genes: FPGT

10. (reversible) (No1)
   GTP [cytosol] + H+ [cytosol] + L-fucose-1-phosphate [cytosol] + 0.00011111 prot_O14772 [extracellular] => GDP-L-fucose [cytosol] + PPi [cytosol]
   Genes: FPGT

11. (reversible) (No1)
   ADP [cytosol] + H+ [cytosol] + L-fucose-1-phosphate [cytosol] + 0.00073099 prot_Q8N0W3 [extracellular] => 6-deoxy-L-galactose [cytosol] + ATP [cytosol]
   Genes: FCSK

12. (No1)
   6-deoxy-L-galactose [cytosol] + ATP [cytosol] + 0.00073099 prot_Q8N0W3 [extracellular] => ADP [cytosol] + H+ [cytosol] + L-fucose-1-phosphate [cytosol]
   Genes: FCSK

13. (No1)
   GDP-4-dehydro-6-deoxy-D-mannose [cytosol] + H+ [cytosol] + NADPH [cytosol] + 0.00037037 prot_Q13630 [extracellular] => GDP-L-fucose [cytosol] + NADP+ [cytosol]
   Genes: GFUS

14. (No2)
   pmet_HMR_4386 [cytosol] + 2.4155e-07 prot_Q5XPI4 [extracellular] => GDP-mannose [cytosol] + Pi [cytosol]
   Genes: RNF123

15. (No3)
   pmet_HMR_4386 [cytosol] + 1.418e-06 prot_Q9Y5P6 [extracellular] => GDP-mannose [cytosol] + Pi [cytosol]
   Genes: GMPPB

16. (No4)
   pmet_HMR_4386 [cytosol] + 1.418e-06 prot_Q86WK7 [extracellular] => GDP-mannose [cytosol] + Pi [cytosol]
   Genes: AMIGO3

17. (arm)
   GTP + H+ + mannose-1-phosphate => pmet_HMR_4387  (cytosol)
   Genes: GMPPA or GMPPB or AMIGO3

18. (No1)
   1.418e-06 prot_Q96IJ6 [extracellular] + pmet_HMR_4387 [cytosol] => GDP-mannose [cytosol] + PPi [cytosol]
   Genes: GMPPA

19. (No2)
   1.418e-06 prot_Q9Y5P6 [extracellular] + pmet_HMR_4387 [cytosol] => GDP-mannose [cytosol] + PPi [cytosol]
   Genes: GMPPB

20. (No3)
   1.418e-06 prot_Q86WK7 [extracellular] + pmet_HMR_4387 [cytosol] => GDP-mannose [cytosol] + PPi [cytosol]
   Genes: AMIGO3

21. (No2)
   pmet_HMR_4385 [cytosol] + 6.3131e-05 prot_Q92871 [extracellular] => mannose-1-phosphate [cytosol]
   Genes: PMM1

22. (No3)
   pmet_HMR_4385 [cytosol] + 6.3131e-05 prot_O15305 [extracellular] => mannose-1-phosphate [cytosol]
   Genes: ENSG00000140650

23. (reversible) (No1)
   mannose-6-phosphate [cytosol] + 9.2593e-05 prot_P34949 [extracellular] => fructose-6-phosphate [cytosol]
   Genes: MPI

24. (arm)
   ATP + fructose-6-phosphate => pmet_HMR_4297  (cytosol)
   Genes: PFKFB4 or PFKFB2 or PFKFB3

25. (No1)
   pmet_HMR_4297 [cytosol] + 0.0019841 prot_Q16877 [extracellular] => ADP [cytosol] + fructose-2,6-bisphosphate [cytosol] + H+ [cytosol]
   Genes: PFKFB4

26. (arm)
   fructose-2,6-bisphosphate + H2O => pmet_HMR_4706  (cytosol)
   Genes: TIGAR or PFKFB4 or PFKFB2 or PFKFB3

27. (No1)
   pmet_HMR_4706 [cytosol] + 0.0027778 prot_Q9NQ88 [extracellular] => fructose-6-phosphate [cytosol] + Pi [cytosol]
   Genes: TIGAR

28. (No1)
   fructose-6-phosphate [cytosol] + 9.2593e-05 prot_P34949 [extracellular] => mannose-6-phosphate [cytosol]
   Genes: MPI

29. (No2)
   0.00062143 prot_Q16877 [extracellular] + pmet_HMR_4706 [cytosol] => fructose-6-phosphate [cytosol] + Pi [cytosol]
   Genes: PFKFB4

30. (No3)
   0.00062143 prot_O60825 [extracellular] + pmet_HMR_4706 [cytosol] => fructose-6-phosphate [cytosol] + Pi [cytosol]
   Genes: PFKFB2

31. (No4)
   0.00062143 prot_Q16875 [extracellular] + pmet_HMR_4706 [cytosol] => fructose-6-phosphate [cytosol] + Pi [cytosol]
   Genes: PFKFB3

32. (No2)
   pmet_HMR_4297 [cytosol] + 0.0019841 prot_O60825 [extracellular] => ADP [cytosol] + fructose-2,6-bisphosphate [cytosol] + H+ [cytosol]
   Genes: PFKFB2

33. (No3)
   pmet_HMR_4297 [cytosol] + 0.0019841 prot_Q16875 [extracellular] => ADP [cytosol] + fructose-2,6-bisphosphate [cytosol] + H+ [cytosol]
   Genes: PFKFB3

34. (No2)
   4.4587e-06 prot_P19367 [extracellular] + pmet_HMR_4490 [cytosol] => ADP [cytosol] + H+ [cytosol] + mannose-6-phosphate [cytosol]
   Genes: HK1

35. (No3)
   4.4587e-06 prot_P52789 [extracellular] + pmet_HMR_4490 [cytosol] => ADP [cytosol] + H+ [cytosol] + mannose-6-phosphate [cytosol]
   Genes: HK2

36. (No1)
   D-glucitol [cytosol] + NAD+ [cytosol] + 0.00010288 prot_Q00796 [extracellular] => fructose [cytosol] + H+ [cytosol] + NADH [cytosol]
   Genes: SORD

37. (arm)
   ATP + fructose => pmet_HMR_4319  (cytosol)
   Genes: HKDC1 or HK1 or HK2

38. (No1)
   4.4587e-06 prot_Q2TB90 [extracellular] + pmet_HMR_4319 [cytosol] => ADP [cytosol] + fructose-6-phosphate [cytosol] + H+ [cytosol]
   Genes: HKDC1

39. (No2)
   4.4587e-06 prot_P19367 [extracellular] + pmet_HMR_4319 [cytosol] => ADP [cytosol] + fructose-6-phosphate [cytosol] + H+ [cytosol]
   Genes: HK1

40. (No3)
   4.4587e-06 prot_P52789 [extracellular] + pmet_HMR_4319 [cytosol] => ADP [cytosol] + fructose-6-phosphate [cytosol] + H+ [cytosol]
   Genes: HK2

41. (reversible) (No1)
   fructose [cytosol] + H+ [cytosol] + NADH [cytosol] + 1.4111e-05 prot_Q00796 [extracellular] => D-glucitol [cytosol] + NAD+ [cytosol]
   Genes: SORD

42. (arm)
   D-glucitol + NADP+ => pmet_HMR_4316  (cytosol)
   Genes: AKR1B1 or AKR1B10

43. (No1)
   1.9425e-06 prot_P15121 [extracellular] + pmet_HMR_4316 [cytosol] => glucose [cytosol] + H+ [cytosol] + NADPH [cytosol]
   Genes: AKR1B1

44. (reversible) (arm)
   glucose + H+ + NADPH => pmet_HMR_4316_REV  (cytosol)
   Genes: AKR1B1 or AKR1B10

45. (reversible) (No1)
   1.9425e-06 prot_P15121 [extracellular] + pmet_HMR_4316_REV [cytosol] => D-glucitol [cytosol] + NADP+ [cytosol]
   Genes: AKR1B1

46. (reversible) (No2)
   1.5518e-06 prot_O60218 [extracellular] + pmet_HMR_4316_REV [cytosol] => D-glucitol [cytosol] + NADP+ [cytosol]
   Genes: AKR1B10

47. (No2)
   1.1067e-06 prot_O60218 [extracellular] + pmet_HMR_4316 [cytosol] => glucose [cytosol] + H+ [cytosol] + NADPH [cytosol]
   Genes: AKR1B10